A KEGG organism pathway
Organism: Pandoraea sp. XY-2 (Prokaryotes > Bacteria > Betaproteobacteria > Pandoraea)
The steps and any description are KEGG's general ones. This genome's genes are matched to them by orthology.

[Reactions]
- GTP => 2,5-Diamino-6-(5-phospho-D-ribosylamino)pyrimidin-4(3H)-one. GTP + 4 H2O <=> Formate + 2,5-Diamino-6-(5-phospho-D-ribosylamino)pyrimidin-4(3H)-one + 2 Orthophosphate (R00425, EC 3.5.4.25). Catalysed by GTP cyclohydrolase II: ribA (DRB87_07355); 3,4-dihydroxy 2-butanone 4-phosphate synthase / GTP cyclohydrolase II: ribB (DRB87_05155).
- 2,5-Diamino-6-(5-phospho-D-ribosylamino)pyrimidin-4(3H)-one => 5-Amino-6-(5'-phosphoribosylamino)uracil. 2,5-Diamino-6-(5-phospho-D-ribosylamino)pyrimidin-4(3H)-one + H2O <=> 5-Amino-6-(5'-phosphoribosylamino)uracil + Ammonia (R03459, EC 3.5.4.26). Catalysed by diaminohydroxyphosphoribosylaminopyrimidine deaminase / 5-amino-6-(5-phosphoribosylamino)uracil reductase: ribD (DRB87_05215).
- 5-Amino-6-(5'-phosphoribosylamino)uracil => 5-Amino-6-(5'-phospho-D-ribitylamino)uracil. 5-Amino-6-(5'-phospho-D-ribitylamino)uracil + NADP+ <=> 5-Amino-6-(5'-phosphoribosylamino)uracil + NADPH + H+ (R03458, EC 1.1.1.193). Catalysed by diaminohydroxyphosphoribosylaminopyrimidine deaminase / 5-amino-6-(5-phosphoribosylamino)uracil reductase: ribD.
- D-Ribulose 5-phosphate => L-3,4-Dihydroxybutan-2-one 4-phosphate. D-Ribulose 5-phosphate <=> L-3,4-Dihydroxybutan-2-one 4-phosphate + Formate (R07281, EC 4.1.99.12). Catalysed by 3,4-dihydroxy 2-butanone 4-phosphate synthase: ribB (DRB87_15555); 3,4-dihydroxy 2-butanone 4-phosphate synthase / GTP cyclohydrolase II: ribB.
- 5-Amino-6-(1-D-ribitylamino)uracil + L-3,4-Dihydroxybutan-2-one 4-phosphate => 6,7-Dimethyl-8-(D-ribityl)lumazine. 5-Amino-6-(1-D-ribitylamino)uracil + L-3,4-Dihydroxybutan-2-one 4-phosphate <=> 6,7-Dimethyl-8-(D-ribityl)lumazine + 2 H2O + Orthophosphate (R04457, EC 2.5.1.78). Catalysed by 6,7-dimethyl-8-ribityllumazine synthase: DRB87_05150.
- Riboflavin => FMN. ATP + Riboflavin <=> ADP + FMN (R00549, EC 2.7.1.26). Catalysed by riboflavin kinase / FMN adenylyltransferase: DRB87_17800.
- FMN => FAD. ATP + FMN <=> Diphosphate + FAD (R00161, EC 2.7.7.2). Catalysed by riboflavin kinase / FMN adenylyltransferase: DRB87_17800.
- Dimethylallyl phosphate + Reduced FMN => Prenylated FMNH2. Dimethylallyl phosphate + Reduced FMN <=> Prenylated FMNH2 + Orthophosphate (R11225, EC 2.5.1.129). Catalysed by flavin prenyltransferase: DRB87_20720.
- Dimethylallyl diphosphate => Dimethylallyl phosphate. Dimethylallyl diphosphate + H2O <=> Dimethylallyl phosphate + Orthophosphate (R12896, EC 3.6.1.-). Catalysed by ADP-ribose diphosphatase: DRB87_08535.

This pathway is Riboflavin metabolism - Pandoraea sp. XY-2.
KEGG pathway pand00740
Class: Metabolism > Metabolism of cofactors and vitamins
